One subsystem of Lactobacillus plantarum strain RI-113 (Tjmoutinho/Lactobacillus), a genome-scale metabolic model of Lactiplantibacillus plantarum: 10 reactions and 14 genes.
The model file names no subsystems; reactions are grouped by the subsystem or pathway that their identifiers have in BiGG, VMH, KEGG or MetaCyc, so a group may be only a fragment of its pathway.

1. Nicotinamide amidohydrolase, EC 3.5.1.19, 3.5.1.4
   H2O + Nicotinamide => NH3 + Niacin  (cytosol)
   Genes: 1590_._384_._peg_._3259 or 1590_._384_._peg_._451

2. Nicotinate D-ribonucleotide:diphosphate phosphoribosyltransferase, EC 2.4.2.11
   PPi + Nicotinate ribonucleotide <=> PRPP + Niacin  (cytosol)
   Genes: 1590_._384_._peg_._2209 or 1590_._384_._peg_._324 or 1590_._384_._peg_._3260

3. Nicotinate-nucleotide:pyrophosphate phosphoribosyltransferase (carboxylating), EC 2.4.2.19
   H+ + PRPP + Quinolinate => CO2 + PPi + Nicotinate ribonucleotide  (cytosol)
   Genes: 1590_._384_._peg_._3230 or 1590_._384_._peg_._1647

4. ATP:nicotinamide-nucleotide adenylyltransferase, EC 2.7.7.1, 2.7.7.18
   ATP + Nicotinate ribonucleotide <=> PPi + Deamido-NAD  (cytosol)
   Genes: 1590_._384_._peg_._1318 or 1590_._384_._peg_._1318

5. deamido-NAD+:ammonia ligase (AMP-forming), EC 6.3.1.5, 6.3.5.1
   ATP + NH3 + Deamido-NAD => NAD + PPi + AMP + 2 H+  (cytosol)
   Genes: 1590_._384_._peg_._2208

6. ATP:N-ribosylnicotinamide 5'-phosphotransferase, EC 2.7.1.22
   ATP + N-Ribosylnicotinamide <=> ADP + H+ + Nicotinamide ribonucleotide  (cytosol)
   Genes: 1590_._384_._peg_._1890 or 1590_._384_._peg_._880

7. ATP:nicotinamide-nucleotide adenylyltransferase, EC 2.7.7.1, 2.7.7.18
   ATP + Nicotinamide ribonucleotide <=> NAD + PPi  (cytosol)
   Genes: 1590_._384_._peg_._1318

8. ATP:NAD+ 2'-phosphotransferase, EC 2.7.1.23
   ATP + NAD <=> NADP + ADP + H+  (cytosol)
   Genes: 1590_._384_._peg_._711

9. L-aspartate:oxygen oxidoreductase, EC 1.4.3.16
   O2 + L-Aspartate => H2O2 + H+ + Iminoaspartate  (cytosol)
   Genes: 1590_._384_._peg_._3236

10. glycerone phosphate:iminosuccinate alkyltransferase (cyclizing), EC 2.5.1.72
   Glycerone-phosphate + Iminoaspartate => 2 H2O + Phosphate + Quinolinate  (cytosol)
   Genes: 1590_._384_._peg_._3235

Genes: 1590_._384_._peg_._3235, 1590_._384_._peg_._3230, 1590_._384_._peg_._1647, 1590_._384_._peg_._3259, 1590_._384_._peg_._451, 1590_._384_._peg_._1318, 1590_._384_._peg_._2209, 1590_._384_._peg_._324, 1590_._384_._peg_._3260, 1590_._384_._peg_._1890, 1590_._384_._peg_._880, 1590_._384_._peg_._711, 1590_._384_._peg_._3236, 1590_._384_._peg_._2208

Subsystem: Nicotinate and nicotinamide metabolism